Reactions with no subsystem in an organism or community that the file does not name (part 2 of 2)
Subsystem of Tepidimicrobiaceae_MAG_04_testmultiplegenomes (TheMEMOLab/SalmonMicrobialGenomeAtlas_SMGA), a genome-scale metabolic model of an organism or community that the file does not name. It holds 161 reactions and 182 genes.

103. isotetradecanoyl Diacylglycerol kinase, EC 2.7.1.107
   ATP + 12ditdglyc <=> ADP + pai14  (cytosol)
   Genes: Tepidimicrobiaceae_MAG_04__testmultiplegenomes.RAST.CDS.1480

104. isotetradecanoyl phosphatidate cytidylyltransferase, EC 2.7.7.41
   CTP + pai14 => H+ + Diphosphate + cdpditdecg  (cytosol)
   Genes: Tepidimicrobiaceae_MAG_04__testmultiplegenomes.RAST.CDS.329

105. isotetradecanoyl CDPdiacylglycerol sn glycerol 3 phosphate 3 phosphatidyltransferase, EC 2.7.8.5
   Glycerol 3-phosphate + cdpditdecg <=> CMP + pgpi14  (cytosol)
   Genes: Tepidimicrobiaceae_MAG_04__testmultiplegenomes.RAST.CDS.96 or Tepidimicrobiaceae_MAG_04__testmultiplegenomes.RAST.CDS.2083 or Tepidimicrobiaceae_MAG_04__testmultiplegenomes.RAST.CDS.1245

106. isopentadecanoyl Diacylglycerol kinase, EC 2.7.1.107
   ATP + 12dipdglyc <=> ADP + pai15  (cytosol)
   Genes: Tepidimicrobiaceae_MAG_04__testmultiplegenomes.RAST.CDS.1480

107. isopentadecanoyl phosphatidate cytidylyltransferase, EC 2.7.7.41
   CTP + pai15 => H+ + Diphosphate + cdpdipdecg  (cytosol)
   Genes: Tepidimicrobiaceae_MAG_04__testmultiplegenomes.RAST.CDS.329

108. isopentadecanoyl CDPdiacylglycerol sn glycerol 3 phosphate 3 phosphatidyltransferase, EC 2.7.8.5
   Glycerol 3-phosphate + cdpdipdecg <=> CMP + pgpi15  (cytosol)
   Genes: Tepidimicrobiaceae_MAG_04__testmultiplegenomes.RAST.CDS.1245 or Tepidimicrobiaceae_MAG_04__testmultiplegenomes.RAST.CDS.2083 or Tepidimicrobiaceae_MAG_04__testmultiplegenomes.RAST.CDS.96

109. anteisopentadecanoyl Diacylglycerol kinase, EC 2.7.1.107
   ATP + 12daipdglyc <=> ADP + paai15  (cytosol)
   Genes: Tepidimicrobiaceae_MAG_04__testmultiplegenomes.RAST.CDS.1480

110. anteisopentadecanoyl phosphatidate cytidylyltransferase, EC 2.7.7.41
   CTP + paai15 => H+ + Diphosphate + cdpdaipdecg  (cytosol)
   Genes: Tepidimicrobiaceae_MAG_04__testmultiplegenomes.RAST.CDS.329

111. anteisopentadecanoyl CDPdiacylglycerol sn glycerol 3 phosphate 3 phosphatidyltransferase, EC 2.7.8.5
   Glycerol 3-phosphate + cdpdaipdecg <=> CMP + pgpai15  (cytosol)
   Genes: Tepidimicrobiaceae_MAG_04__testmultiplegenomes.RAST.CDS.96 or Tepidimicrobiaceae_MAG_04__testmultiplegenomes.RAST.CDS.2083 or Tepidimicrobiaceae_MAG_04__testmultiplegenomes.RAST.CDS.1245

112. isohexadecanoyl Diacylglycerol kinase, EC 2.7.1.107
   ATP + 12dixdglyc => ADP + pai16  (cytosol)
   Genes: Tepidimicrobiaceae_MAG_04__testmultiplegenomes.RAST.CDS.1480

113. isohexadecanoyl phosphatidate cytidylyltransferase, EC 2.7.7.41
   CTP + pai16 => H+ + Diphosphate + cdpdihdecg  (cytosol)
   Genes: Tepidimicrobiaceae_MAG_04__testmultiplegenomes.RAST.CDS.329

114. isohexadecanoyl CDPdiacylglycerol sn glycerol 3 phosphate 3 phosphatidyltransferase, EC 2.7.8.5
   Glycerol 3-phosphate + cdpdihdecg <=> CMP + pgpi16  (cytosol)
   Genes: Tepidimicrobiaceae_MAG_04__testmultiplegenomes.RAST.CDS.1245 or Tepidimicrobiaceae_MAG_04__testmultiplegenomes.RAST.CDS.96 or Tepidimicrobiaceae_MAG_04__testmultiplegenomes.RAST.CDS.2083

115. palmitoyl lipoteichoic acid synthesis n24 linked glucose substituted, EC 2.4.1.52
   24 UDPglucose + palmtca1 <=> 24 UDP + palmtcaglc  (cytosol)
   Genes: Tepidimicrobiaceae_MAG_04__testmultiplegenomes.RAST.CDS.944 or Tepidimicrobiaceae_MAG_04__testmultiplegenomes.RAST.CDS.1228

116. myristoyl lipoteichoic acid synthesis n24 linked glucose substituted, EC 2.4.1.52
   24 UDPglucose + myrstca1 <=> 24 UDP + myrstcaglc  (cytosol)
   Genes: Tepidimicrobiaceae_MAG_04__testmultiplegenomes.RAST.CDS.1228 or Tepidimicrobiaceae_MAG_04__testmultiplegenomes.RAST.CDS.944

117. stearoyl lipoteichoic acid synthesis n24 linked glucose substituted, EC 2.4.1.52
   24 UDPglucose + sttca1 <=> 24 UDP + sttcaglc  (cytosol)
   Genes: Tepidimicrobiaceae_MAG_04__testmultiplegenomes.RAST.CDS.1228 or Tepidimicrobiaceae_MAG_04__testmultiplegenomes.RAST.CDS.944

118. isotetradecanoyl lipoteichoic acid synthesis n24 linked glucose substituted, EC 2.4.1.52
   24 UDPglucose + i14tca1 <=> 24 UDP + i14tcaglc  (cytosol)
   Genes: Tepidimicrobiaceae_MAG_04__testmultiplegenomes.RAST.CDS.944 or Tepidimicrobiaceae_MAG_04__testmultiplegenomes.RAST.CDS.1228

119. isohexadecanoyl lipoteichoic acid synthesis n24 linked glucose substituted, EC 2.4.1.52
   24 UDPglucose + i16tca1 <=> 24 UDP + i16tcaglc  (cytosol)
   Genes: Tepidimicrobiaceae_MAG_04__testmultiplegenomes.RAST.CDS.944 or Tepidimicrobiaceae_MAG_04__testmultiplegenomes.RAST.CDS.1228

120. palmitoyl lipoteichoic acid synthesis n24 linked N acetylglucosamine substituted, EC 2.7.8.-
   24 UDP-N-acetyl-D-glucosamine + palmtca1 <=> 24 UDP + palmtcaacgam  (cytosol)
   Genes: Tepidimicrobiaceae_MAG_04__testmultiplegenomes.RAST.CDS.345 or Tepidimicrobiaceae_MAG_04__testmultiplegenomes.RAST.CDS.1793

121. myristoyl lipoteichoic acid synthesis n24 linked N acetylglucosamine substituted, EC 2.7.8.-
   24 UDP-N-acetyl-D-glucosamine + myrstca1 <=> 24 UDP + myrstcaacgam  (cytosol)
   Genes: Tepidimicrobiaceae_MAG_04__testmultiplegenomes.RAST.CDS.345 or Tepidimicrobiaceae_MAG_04__testmultiplegenomes.RAST.CDS.1793

122. stearoyl lipoteichoic acid synthesis n24 linked N acetylglucosamine substituted, EC 2.7.8.-
   24 UDP-N-acetyl-D-glucosamine + sttca1 <=> 24 UDP + sttcaacgam  (cytosol)
   Genes: Tepidimicrobiaceae_MAG_04__testmultiplegenomes.RAST.CDS.1793 or Tepidimicrobiaceae_MAG_04__testmultiplegenomes.RAST.CDS.345

123. isotetradecanoyl lipoteichoic acid synthesis n24 linked N acetylglucosamine substituted, EC 2.7.8.-
   24 UDP-N-acetyl-D-glucosamine + i14tca1 <=> 24 UDP + i14tcaacgam  (cytosol)
   Genes: Tepidimicrobiaceae_MAG_04__testmultiplegenomes.RAST.CDS.345 or Tepidimicrobiaceae_MAG_04__testmultiplegenomes.RAST.CDS.1793

124. isopentadecanoyl lipoteichoic acid synthesis n24 linked N acetylglucosamine substituted, EC 2.7.8.-
   24 UDP-N-acetyl-D-glucosamine + i15tca1 <=> 24 UDP + i15tcaacgam  (cytosol)
   Genes: Tepidimicrobiaceae_MAG_04__testmultiplegenomes.RAST.CDS.1793 or Tepidimicrobiaceae_MAG_04__testmultiplegenomes.RAST.CDS.345

125. anteisopentadecanoyl lipoteichoic acid synthesis n24 linked N acetylglucosamine substituted, EC 2.7.8.-
   24 UDP-N-acetyl-D-glucosamine + ai15tca1 <=> 24 UDP + ai15tcaacgam  (cytosol)
   Genes: Tepidimicrobiaceae_MAG_04__testmultiplegenomes.RAST.CDS.345 or Tepidimicrobiaceae_MAG_04__testmultiplegenomes.RAST.CDS.1793

126. isohexadecanoyl lipoteichoic acid synthesis n24 linked N acetylglucosamine substituted, EC 2.7.8.-
   24 UDP-N-acetyl-D-glucosamine + i16tca1 <=> 24 UDP + i16tcaacgam  (cytosol)
   Genes: Tepidimicrobiaceae_MAG_04__testmultiplegenomes.RAST.CDS.1793 or Tepidimicrobiaceae_MAG_04__testmultiplegenomes.RAST.CDS.345

127. 2 octaprenyl 6 methoxyphenol hydroxylase
   O2 + 2-Octaprenyl-6-methoxyphenol => H2O + 2-Octaprenyl-6-methoxy-1,4-benzoquinone  (cytosol)
   Genes: unknown gene

128. RXN0 6975c, EC 3.4.13.18
   H2O + alaasp <=> L-Alanine + L-Aspartate  (cytosol)
   Genes: Tepidimicrobiaceae_MAG_04__testmultiplegenomes.RAST.CDS.1577 or Tepidimicrobiaceae_MAG_04__testmultiplegenomes.RAST.CDS.581 or (Tepidimicrobiaceae_MAG_04__testmultiplegenomes.RAST.CDS.1206 or Tepidimicrobiaceae_MAG_04__testmultiplegenomes.RAST.CDS.1629 or Tepidimicrobiaceae_MAG_04__testmultiplegenomes.RAST.CDS.1207) or Tepidimicrobiaceae_MAG_04__testmultiplegenomes.RAST.CDS.581

129. methionyl aminopeptidase
   H2O + H+ + metala <=> L-Methionine + L-Alanine  (cytosol)
   Genes: Tepidimicrobiaceae_MAG_04__testmultiplegenomes.RAST.CDS.1577 or Tepidimicrobiaceae_MAG_04__testmultiplegenomes.RAST.CDS.581 or (Tepidimicrobiaceae_MAG_04__testmultiplegenomes.RAST.CDS.1207 or Tepidimicrobiaceae_MAG_04__testmultiplegenomes.RAST.CDS.1629 or Tepidimicrobiaceae_MAG_04__testmultiplegenomes.RAST.CDS.1206) or Tepidimicrobiaceae_MAG_04__testmultiplegenomes.RAST.CDS.581

130. RXN0 6976c, EC 3.4.13.18
   H2O + alagln <=> L-Glutamine + L-Alanine  (cytosol)
   Genes: Tepidimicrobiaceae_MAG_04__testmultiplegenomes.RAST.CDS.1577 or Tepidimicrobiaceae_MAG_04__testmultiplegenomes.RAST.CDS.581 or (Tepidimicrobiaceae_MAG_04__testmultiplegenomes.RAST.CDS.1206 or Tepidimicrobiaceae_MAG_04__testmultiplegenomes.RAST.CDS.1629 or Tepidimicrobiaceae_MAG_04__testmultiplegenomes.RAST.CDS.1207) or Tepidimicrobiaceae_MAG_04__testmultiplegenomes.RAST.CDS.581

131. methionyl aminopeptidase
   H2O + alaglu <=> L-Glutamate + L-Alanine  (cytosol)
   Genes: Tepidimicrobiaceae_MAG_04__testmultiplegenomes.RAST.CDS.1577 or Tepidimicrobiaceae_MAG_04__testmultiplegenomes.RAST.CDS.581 or (Tepidimicrobiaceae_MAG_04__testmultiplegenomes.RAST.CDS.1206 or Tepidimicrobiaceae_MAG_04__testmultiplegenomes.RAST.CDS.1629 or Tepidimicrobiaceae_MAG_04__testmultiplegenomes.RAST.CDS.1207) or Tepidimicrobiaceae_MAG_04__testmultiplegenomes.RAST.CDS.581

132. RXN0 6977c, EC 3.4.13.18
   H2O + L-alanylglycine <=> L-Alanine + Glycine  (cytosol)
   Genes: Tepidimicrobiaceae_MAG_04__testmultiplegenomes.RAST.CDS.1577 or Tepidimicrobiaceae_MAG_04__testmultiplegenomes.RAST.CDS.581 or (Tepidimicrobiaceae_MAG_04__testmultiplegenomes.RAST.CDS.1207 or Tepidimicrobiaceae_MAG_04__testmultiplegenomes.RAST.CDS.1629 or Tepidimicrobiaceae_MAG_04__testmultiplegenomes.RAST.CDS.1206) or Tepidimicrobiaceae_MAG_04__testmultiplegenomes.RAST.CDS.581

133. RXN0 6978c, EC 3.4.13.18
   H2O + L alaninylhistidine <=> L-Alanine + L-Histidine  (cytosol)
   Genes: Tepidimicrobiaceae_MAG_04__testmultiplegenomes.RAST.CDS.1577 or Tepidimicrobiaceae_MAG_04__testmultiplegenomes.RAST.CDS.581 or (Tepidimicrobiaceae_MAG_04__testmultiplegenomes.RAST.CDS.1207 or Tepidimicrobiaceae_MAG_04__testmultiplegenomes.RAST.CDS.1206 or Tepidimicrobiaceae_MAG_04__testmultiplegenomes.RAST.CDS.1629) or Tepidimicrobiaceae_MAG_04__testmultiplegenomes.RAST.CDS.581

134. methionyl aminopeptidase
   H2O + L alaninylthreonine <=> L-Alanine + L-Threonine  (cytosol)
   Genes: Tepidimicrobiaceae_MAG_04__testmultiplegenomes.RAST.CDS.1577 or Tepidimicrobiaceae_MAG_04__testmultiplegenomes.RAST.CDS.581 or (Tepidimicrobiaceae_MAG_04__testmultiplegenomes.RAST.CDS.1207 or Tepidimicrobiaceae_MAG_04__testmultiplegenomes.RAST.CDS.1206 or Tepidimicrobiaceae_MAG_04__testmultiplegenomes.RAST.CDS.1629) or Tepidimicrobiaceae_MAG_04__testmultiplegenomes.RAST.CDS.581

135. methionyl aminopeptidase
   H2O + L glycinylglutamate <=> L-Glutamate + Glycine  (cytosol)
   Genes: Tepidimicrobiaceae_MAG_04__testmultiplegenomes.RAST.CDS.1577 or Tepidimicrobiaceae_MAG_04__testmultiplegenomes.RAST.CDS.581 or (Tepidimicrobiaceae_MAG_04__testmultiplegenomes.RAST.CDS.1207 or Tepidimicrobiaceae_MAG_04__testmultiplegenomes.RAST.CDS.1206 or Tepidimicrobiaceae_MAG_04__testmultiplegenomes.RAST.CDS.1629) or Tepidimicrobiaceae_MAG_04__testmultiplegenomes.RAST.CDS.581

136. 10 Formyltetrahydrofolate L glutamate ligase ADP forming, EC 6.3.2.12, 6.3.2.17
   ATP + L-Glutamate + 10-Formyltetrahydrofolate => H+ + ADP + Phosphate + 10-Formyltetrahydrofolyl L-glutamate  (cytosol)
   Genes: Tepidimicrobiaceae_MAG_04__testmultiplegenomes.RAST.CDS.1248 and Tepidimicrobiaceae_MAG_04__testmultiplegenomes.RAST.CDS.1248

137. gamma glutamyltranspeptidase family protein, EC 2.3.2.2
   H+ + L-Glutamate + L-3-Cyanoalanine => H2O + CO2 + Gamma-Glutamyl-3-aminopropiononitrile  (cytosol)
   Genes: Tepidimicrobiaceae_MAG_04__testmultiplegenomes.RAST.CDS.37 or Tepidimicrobiaceae_MAG_04__testmultiplegenomes.RAST.CDS.1764

138. RXN0 6974c, EC 3.4.13.18
   H2O + L Glycinylmethionine <=> L-Methionine + Glycine  (cytosol)
   Genes: Tepidimicrobiaceae_MAG_04__testmultiplegenomes.RAST.CDS.1577 or Tepidimicrobiaceae_MAG_04__testmultiplegenomes.RAST.CDS.581 or (Tepidimicrobiaceae_MAG_04__testmultiplegenomes.RAST.CDS.1207 or Tepidimicrobiaceae_MAG_04__testmultiplegenomes.RAST.CDS.1629 or Tepidimicrobiaceae_MAG_04__testmultiplegenomes.RAST.CDS.1206) or Tepidimicrobiaceae_MAG_04__testmultiplegenomes.RAST.CDS.581

139. RXN0 6987c, EC 3.4.13.18
   H2O + glyasp <=> L-Aspartate + Glycine  (cytosol)
   Genes: Tepidimicrobiaceae_MAG_04__testmultiplegenomes.RAST.CDS.1577 or Tepidimicrobiaceae_MAG_04__testmultiplegenomes.RAST.CDS.581 or (Tepidimicrobiaceae_MAG_04__testmultiplegenomes.RAST.CDS.1629 or Tepidimicrobiaceae_MAG_04__testmultiplegenomes.RAST.CDS.1206 or Tepidimicrobiaceae_MAG_04__testmultiplegenomes.RAST.CDS.1207) or Tepidimicrobiaceae_MAG_04__testmultiplegenomes.RAST.CDS.581

140. methionyl aminopeptidase
   H2O + glyasn <=> Glycine + L-Asparagine  (cytosol)
   Genes: Tepidimicrobiaceae_MAG_04__testmultiplegenomes.RAST.CDS.1577 or Tepidimicrobiaceae_MAG_04__testmultiplegenomes.RAST.CDS.581 or (Tepidimicrobiaceae_MAG_04__testmultiplegenomes.RAST.CDS.1207 or Tepidimicrobiaceae_MAG_04__testmultiplegenomes.RAST.CDS.1629 or Tepidimicrobiaceae_MAG_04__testmultiplegenomes.RAST.CDS.1206) or Tepidimicrobiaceae_MAG_04__testmultiplegenomes.RAST.CDS.581

141. RXN0 6983c, EC 3.4.13.18
   H2O + L glycinylglutamine <=> L-Glutamine + Glycine  (cytosol)
   Genes: Tepidimicrobiaceae_MAG_04__testmultiplegenomes.RAST.CDS.1577 or Tepidimicrobiaceae_MAG_04__testmultiplegenomes.RAST.CDS.581 or (Tepidimicrobiaceae_MAG_04__testmultiplegenomes.RAST.CDS.1207 or Tepidimicrobiaceae_MAG_04__testmultiplegenomes.RAST.CDS.1206 or Tepidimicrobiaceae_MAG_04__testmultiplegenomes.RAST.CDS.1629) or Tepidimicrobiaceae_MAG_04__testmultiplegenomes.RAST.CDS.581

142. Gly Cys aminopeptidase, EC 3.4.11.2
   H2O + glycys <=> Glycine + L-Cysteine  (cytosol)
   Genes: Tepidimicrobiaceae_MAG_04__testmultiplegenomes.RAST.CDS.1577 or Tepidimicrobiaceae_MAG_04__testmultiplegenomes.RAST.CDS.581 or (Tepidimicrobiaceae_MAG_04__testmultiplegenomes.RAST.CDS.1206 or Tepidimicrobiaceae_MAG_04__testmultiplegenomes.RAST.CDS.1629 or Tepidimicrobiaceae_MAG_04__testmultiplegenomes.RAST.CDS.1207) or Tepidimicrobiaceae_MAG_04__testmultiplegenomes.RAST.CDS.581

143. Gly Leu aminopeptidase, EC 3.4.11.2
   H2O + Glycylleucine <=> Glycine + L-Leucine  (cytosol)
   Genes: Tepidimicrobiaceae_MAG_04__testmultiplegenomes.RAST.CDS.1577 or Tepidimicrobiaceae_MAG_04__testmultiplegenomes.RAST.CDS.581 or (Tepidimicrobiaceae_MAG_04__testmultiplegenomes.RAST.CDS.1207 or Tepidimicrobiaceae_MAG_04__testmultiplegenomes.RAST.CDS.1629 or Tepidimicrobiaceae_MAG_04__testmultiplegenomes.RAST.CDS.1206) or Tepidimicrobiaceae_MAG_04__testmultiplegenomes.RAST.CDS.581

144. Gly Phe aminopeptidase, EC 3.4.11.2
   H2O + Glycylphenylalanine <=> Glycine + L-Phenylalanine  (cytosol)
   Genes: Tepidimicrobiaceae_MAG_04__testmultiplegenomes.RAST.CDS.1577 or Tepidimicrobiaceae_MAG_04__testmultiplegenomes.RAST.CDS.581 or (Tepidimicrobiaceae_MAG_04__testmultiplegenomes.RAST.CDS.1207 or Tepidimicrobiaceae_MAG_04__testmultiplegenomes.RAST.CDS.1206 or Tepidimicrobiaceae_MAG_04__testmultiplegenomes.RAST.CDS.1629) or Tepidimicrobiaceae_MAG_04__testmultiplegenomes.RAST.CDS.581

145. Gly Try aminopeptidase, EC 3.4.11.2
   H2O + glytyr <=> Glycine + L-Tyrosine  (cytosol)
   Genes: Tepidimicrobiaceae_MAG_04__testmultiplegenomes.RAST.CDS.1577 or Tepidimicrobiaceae_MAG_04__testmultiplegenomes.RAST.CDS.581 or (Tepidimicrobiaceae_MAG_04__testmultiplegenomes.RAST.CDS.1206 or Tepidimicrobiaceae_MAG_04__testmultiplegenomes.RAST.CDS.1629 or Tepidimicrobiaceae_MAG_04__testmultiplegenomes.RAST.CDS.1207) or Tepidimicrobiaceae_MAG_04__testmultiplegenomes.RAST.CDS.581

146. L methionine thioredoxin disulfide S oxidoreductase L methionine R S oxide forming, EC 1.8.4.14
   H2O + L-Methionine + Oxidized thioredoxin <=> Reduced thioredoxin + L-methionine-R-sulfoxide  (cytosol)
   Genes: Tepidimicrobiaceae_MAG_04__testmultiplegenomes.RAST.CDS.1890 or Tepidimicrobiaceae_MAG_04__testmultiplegenomes.RAST.CDS.1967

147. O3 acetyl L serine thiosulfate 2 amino 2 carboxyethyltransferase reducing L cysteine forming, EC 2.5.1.47, 2.5.1.49
   O-Acetyl-L-serine + Thiosulfate + Reduced thioredoxin => H+ + Acetate + L-Cysteine + Sulfite + Oxidized thioredoxin  (cytosol)
   Genes: Tepidimicrobiaceae_MAG_04__testmultiplegenomes.RAST.CDS.1788

148. peptide methionine thioredoxin disulfide S oxidoreductase, EC 1.8.4.12
   H2O + Oxidized thioredoxin + peptmet_L <=> Reduced thioredoxin + peptmetox_L  (cytosol)
   Genes: Tepidimicrobiaceae_MAG_04__testmultiplegenomes.RAST.CDS.1229

149. methionyl aminopeptidase
   H2O + Glycylproline => Glycine + L-Proline  (cytosol)
   Genes: Tepidimicrobiaceae_MAG_04__testmultiplegenomes.RAST.CDS.1577 or Tepidimicrobiaceae_MAG_04__testmultiplegenomes.RAST.CDS.581 or (Tepidimicrobiaceae_MAG_04__testmultiplegenomes.RAST.CDS.1206 or Tepidimicrobiaceae_MAG_04__testmultiplegenomes.RAST.CDS.1629 or Tepidimicrobiaceae_MAG_04__testmultiplegenomes.RAST.CDS.1207) or Tepidimicrobiaceae_MAG_04__testmultiplegenomes.RAST.CDS.581

150. RXN0 6979c, EC 3.4.13.18
   H2O + L alaninylleucine => L-Alanine + L-Leucine  (cytosol)
   Genes: Tepidimicrobiaceae_MAG_04__testmultiplegenomes.RAST.CDS.1577 or Tepidimicrobiaceae_MAG_04__testmultiplegenomes.RAST.CDS.581 or (Tepidimicrobiaceae_MAG_04__testmultiplegenomes.RAST.CDS.1206 or Tepidimicrobiaceae_MAG_04__testmultiplegenomes.RAST.CDS.1629 or Tepidimicrobiaceae_MAG_04__testmultiplegenomes.RAST.CDS.1207) or Tepidimicrobiaceae_MAG_04__testmultiplegenomes.RAST.CDS.581

151. Protein biosynthesis
   => proteinsynth  (cytosol)
   Genes: (Tepidimicrobiaceae_MAG_04__testmultiplegenomes.RAST.CDS.1432 and Tepidimicrobiaceae_MAG_04__testmultiplegenomes.RAST.CDS.1733 and Tepidimicrobiaceae_MAG_04__testmultiplegenomes.RAST.CDS.1359 and Tepidimicrobiaceae_MAG_04__testmultiplegenomes.RAST.CDS.1693 and Tepidimicrobiaceae_MAG_04__testmultiplegenomes.RAST.CDS.1695 and Tepidimicrobiaceae_MAG_04__testmultiplegenomes.RAST.CDS.1726 and Tepidimicrobiaceae_MAG_04__testmultiplegenomes.RAST.CDS.1739 and Tepidimicrobiaceae_MAG_04__testmultiplegenomes.RAST.CDS.650 and Tepidimicrobiaceae_MAG_04__testmultiplegenomes.RAST.CDS.1064 and Tepidimicrobiaceae_MAG_04__testmultiplegenomes.RAST.CDS.618 and Tepidimicrobiaceae_MAG_04__testmultiplegenomes.RAST.CDS.1247 and Tepidimicrobiaceae_MAG_04__testmultiplegenomes.RAST.CDS.1718 and Tepidimicrobiaceae_MAG_04__testmultiplegenomes.RAST.CDS.1736 and Tepidimicrobiaceae_MAG_04__testmultiplegenomes.RAST.CDS.1485 and Tepidimicrobiaceae_MAG_04__testmultiplegenomes.RAST.CDS.1486 and Tepidimicrobiaceae_MAG_04__testmultiplegenomes.RAST.CDS.1719 and Tepidimicrobiaceae_MAG_04__testmultiplegenomes.RAST.CDS.1070 and Tepidimicrobiaceae_MAG_04__testmultiplegenomes.RAST.CDS.1725 and (Tepidimicrobiaceae_MAG_04__testmultiplegenomes.RAST.CDS.2150 or Tepidimicrobiaceae_MAG_04__testmultiplegenomes.RAST.CDS.371) and Tepidimicrobiaceae_MAG_04__testmultiplegenomes.RAST.CDS.1709 and (Tepidimicrobiaceae_MAG_04__testmultiplegenomes.RAST.CDS.669 or Tepidimicrobiaceae_MAG_04__testmultiplegenomes.RAST.CDS.466) and Tepidimicrobiaceae_MAG_04__testmultiplegenomes.RAST.CDS.1730 and Tepidimicrobiaceae_MAG_04__testmultiplegenomes.RAST.CDS.34 and Tepidimicrobiaceae_MAG_04__testmultiplegenomes.RAST.CDS.1727 and Tepidimicrobiaceae_MAG_04__testmultiplegenomes.RAST.CDS.1472 and Tepidimicrobiaceae_MAG_04__testmultiplegenomes.RAST.CDS.1805 and (Tepidimicrobiaceae_MAG_04__testmultiplegenomes.RAST.CDS.133 or Tepidimicrobiaceae_MAG_04__testmultiplegenomes.RAST.CDS.134 or Tepidimicrobiaceae_MAG_04__testmultiplegenomes.RAST.CDS.1741) and Tepidimicrobiaceae_MAG_04__testmultiplegenomes.RAST.CDS.1932 and Tepidimicrobiaceae_MAG_04__testmultiplegenomes.RAST.CDS.32 and Tepidimicrobiaceae_MAG_04__testmultiplegenomes.RAST.CDS.993 and Tepidimicrobiaceae_MAG_04__testmultiplegenomes.RAST.CDS.1743 and Tepidimicrobiaceae_MAG_04__testmultiplegenomes.RAST.CDS.117 and Tepidimicrobiaceae_MAG_04__testmultiplegenomes.RAST.CDS.372 and Tepidimicrobiaceae_MAG_04__testmultiplegenomes.RAST.CDS.1790 and Tepidimicrobiaceae_MAG_04__testmultiplegenomes.RAST.CDS.1728 and Tepidimicrobiaceae_MAG_04__testmultiplegenomes.RAST.CDS.1742 and Tepidimicrobiaceae_MAG_04__testmultiplegenomes.RAST.CDS.1069 and Tepidimicrobiaceae_MAG_04__testmultiplegenomes.RAST.CDS.1110 and Tepidimicrobiaceae_MAG_04__testmultiplegenomes.RAST.CDS.174 and Tepidimicrobiaceae_MAG_04__testmultiplegenomes.RAST.CDS.1074 and Tepidimicrobiaceae_MAG_04__testmultiplegenomes.RAST.CDS.1063 and Tepidimicrobiaceae_MAG_04__testmultiplegenomes.RAST.CDS.357 and Tepidimicrobiaceae_MAG_04__testmultiplegenomes.RAST.CDS.1355 and Tepidimicrobiaceae_MAG_04__testmultiplegenomes.RAST.CDS.467 and Tepidimicrobiaceae_MAG_04__testmultiplegenomes.RAST.CDS.1720 and Tepidimicrobiaceae_MAG_04__testmultiplegenomes.RAST.CDS.1124 and Tepidimicrobiaceae_MAG_04__testmultiplegenomes.RAST.CDS.1729 and Tepidimicrobiaceae_MAG_04__testmultiplegenomes.RAST.CDS.1818 and Tepidimicrobiaceae_MAG_04__testmultiplegenomes.RAST.CDS.1940 and Tepidimicrobiaceae_MAG_04__testmultiplegenomes.RAST.CDS.868 and Tepidimicrobiaceae_MAG_04__testmultiplegenomes.RAST.CDS.1548 and Tepidimicrobiaceae_MAG_04__testmultiplegenomes.RAST.CDS.1804 and (Tepidimicrobiaceae_MAG_04__testmultiplegenomes.RAST.CDS.1717 or Tepidimicrobiaceae_MAG_04__testmultiplegenomes.RAST.CDS.792) and Tepidimicrobiaceae_MAG_04__testmultiplegenomes.RAST.CDS.1735 and Tepidimicrobiaceae_MAG_04__testmultiplegenomes.RAST.CDS.1928 and Tepidimicrobiaceae_MAG_04__testmultiplegenomes.RAST.CDS.1734 and Tepidimicrobiaceae_MAG_04__testmultiplegenomes.RAST.CDS.1715 and Tepidimicrobiaceae_MAG_04__testmultiplegenomes.RAST.CDS.1710 and Tepidimicrobiaceae_MAG_04__testmultiplegenomes.RAST.CDS.1806 and Tepidimicrobiaceae_MAG_04__testmultiplegenomes.RAST.CDS.1738 and Tepidimicrobiaceae_MAG_04__testmultiplegenomes.RAST.CDS.1926 and Tepidimicrobiaceae_MAG_04__testmultiplegenomes.RAST.CDS.1745 and (Tepidimicrobiaceae_MAG_04__testmultiplegenomes.RAST.CDS.132 or Tepidimicrobiaceae_MAG_04__testmultiplegenomes.RAST.CDS.1740) and Tepidimicrobiaceae_MAG_04__testmultiplegenomes.RAST.CDS.1732 and Tepidimicrobiaceae_MAG_04__testmultiplegenomes.RAST.CDS.1610 and Tepidimicrobiaceae_MAG_04__testmultiplegenomes.RAST.CDS.1731 and Tepidimicrobiaceae_MAG_04__testmultiplegenomes.RAST.CDS.2188 and Tepidimicrobiaceae_MAG_04__testmultiplegenomes.RAST.CDS.1737 and Tepidimicrobiaceae_MAG_04__testmultiplegenomes.RAST.CDS.1642 and (Tepidimicrobiaceae_MAG_04__testmultiplegenomes.RAST.CDS.116 or Tepidimicrobiaceae_MAG_04__testmultiplegenomes.RAST.CDS.1855) and Tepidimicrobiaceae_MAG_04__testmultiplegenomes.RAST.CDS.1700 and Tepidimicrobiaceae_MAG_04__testmultiplegenomes.RAST.CDS.1008 and Tepidimicrobiaceae_MAG_04__testmultiplegenomes.RAST.CDS.1744) or Tepidimicrobiaceae_MAG_04__testmultiplegenomes.RAST.CDS.1370 or Tepidimicrobiaceae_MAG_04__testmultiplegenomes.RAST.CDS.1081 or Tepidimicrobiaceae_MAG_04__testmultiplegenomes.RAST.CDS.1071 or Tepidimicrobiaceae_MAG_04__testmultiplegenomes.RAST.CDS.1068

152. DNA replication
   => dnarep  (cytosol)
   Genes: (Tepidimicrobiaceae_MAG_04__testmultiplegenomes.RAST.CDS.92 or Tepidimicrobiaceae_MAG_04__testmultiplegenomes.RAST.CDS.2016) or (Tepidimicrobiaceae_MAG_04__testmultiplegenomes.RAST.CDS.1646 and Tepidimicrobiaceae_MAG_04__testmultiplegenomes.RAST.CDS.1650 and (Tepidimicrobiaceae_MAG_04__testmultiplegenomes.RAST.CDS.1288 or Tepidimicrobiaceae_MAG_04__testmultiplegenomes.RAST.CDS.1927) and Tepidimicrobiaceae_MAG_04__testmultiplegenomes.RAST.CDS.1256 and (Tepidimicrobiaceae_MAG_04__testmultiplegenomes.RAST.CDS.315 or Tepidimicrobiaceae_MAG_04__testmultiplegenomes.RAST.CDS.1367) and Tepidimicrobiaceae_MAG_04__testmultiplegenomes.RAST.CDS.1560 and Tepidimicrobiaceae_MAG_04__testmultiplegenomes.RAST.CDS.644 and Tepidimicrobiaceae_MAG_04__testmultiplegenomes.RAST.CDS.2189 and Tepidimicrobiaceae_MAG_04__testmultiplegenomes.RAST.CDS.1651 and Tepidimicrobiaceae_MAG_04__testmultiplegenomes.RAST.CDS.1831 and Tepidimicrobiaceae_MAG_04__testmultiplegenomes.RAST.CDS.335 and Tepidimicrobiaceae_MAG_04__testmultiplegenomes.RAST.CDS.1645 and Tepidimicrobiaceae_MAG_04__testmultiplegenomes.RAST.CDS.863) or Tepidimicrobiaceae_MAG_04__testmultiplegenomes.RAST.CDS.1033

153. RNA transcription
   => rnatrans  (cytosol)
   Genes: (Tepidimicrobiaceae_MAG_04__testmultiplegenomes.RAST.CDS.1066 or Tepidimicrobiaceae_MAG_04__testmultiplegenomes.RAST.CDS.1067) and Tepidimicrobiaceae_MAG_04__testmultiplegenomes.RAST.CDS.865 and Tepidimicrobiaceae_MAG_04__testmultiplegenomes.RAST.CDS.1716 and Tepidimicrobiaceae_MAG_04__testmultiplegenomes.RAST.CDS.805 and Tepidimicrobiaceae_MAG_04__testmultiplegenomes.RAST.CDS.1641 and (Tepidimicrobiaceae_MAG_04__testmultiplegenomes.RAST.CDS.1067 or Tepidimicrobiaceae_MAG_04__testmultiplegenomes.RAST.CDS.1066) and (Tepidimicrobiaceae_MAG_04__testmultiplegenomes.RAST.CDS.1346 or Tepidimicrobiaceae_MAG_04__testmultiplegenomes.RAST.CDS.1034)

154. RXN 13329c
   Ammonium + Glyoxylate => H2O + imogly  (cytosol)
   Genes: unknown gene

155. R_rxn42230, EC 2.5.1.17
   2 ATP + Reduced-Flavoproteins + 2 Cbi(II) <=> 3 H+ + 2 Inorganic triphosphate + 2 Adenosyl cobinamide + Oxidized-Flavoproteins  (cytosol)
   Genes: Tepidimicrobiaceae_MAG_04__testmultiplegenomes.RAST.CDS.996 or Tepidimicrobiaceae_MAG_04__testmultiplegenomes.RAST.CDS.777

156. adenylate kinase Inorganic triphosphate
   AMP + Inorganic triphosphate <=> ADP + Diphosphate  (cytosol)
   Genes: Tepidimicrobiaceae_MAG_04__testmultiplegenomes.RAST.CDS.1723

157. hydrogen ferredoxin oxidoreductase, EC 1.12.7.2, 1.12.99.-
   2 H+ + 2 Reduced ferredoxin <=> 2 Oxidized ferredoxin + Hydrogen  (cytosol)
   Genes: Tepidimicrobiaceae_MAG_04__testmultiplegenomes.RAST.CDS.1189 or (Tepidimicrobiaceae_MAG_04__testmultiplegenomes.RAST.CDS.2149 or Tepidimicrobiaceae_MAG_04__testmultiplegenomes.RAST.CDS.1186 or Tepidimicrobiaceae_MAG_04__testmultiplegenomes.RAST.CDS.192 or Tepidimicrobiaceae_MAG_04__testmultiplegenomes.RAST.CDS.1784) or (Tepidimicrobiaceae_MAG_04__testmultiplegenomes.RAST.CDS.1784 or Tepidimicrobiaceae_MAG_04__testmultiplegenomes.RAST.CDS.1188 or Tepidimicrobiaceae_MAG_04__testmultiplegenomes.RAST.CDS.192 or Tepidimicrobiaceae_MAG_04__testmultiplegenomes.RAST.CDS.2149) or (Tepidimicrobiaceae_MAG_04__testmultiplegenomes.RAST.CDS.191 or Tepidimicrobiaceae_MAG_04__testmultiplegenomes.RAST.CDS.1187)

158. 3 indol 3 ylpyruvate ferredoxin oxidoreductase decarboxylating CoA indole acetylating, EC 1.2.7.8
   CoA + Oxidized ferredoxin + Indolepyruvate <=> CO2 + Reduced ferredoxin + S-2-(indol-3-yl)acetyl-CoA  (cytosol)
   Genes: (Tepidimicrobiaceae_MAG_04__testmultiplegenomes.RAST.CDS.1216 or Tepidimicrobiaceae_MAG_04__testmultiplegenomes.RAST.CDS.711) or (Tepidimicrobiaceae_MAG_04__testmultiplegenomes.RAST.CDS.710 or Tepidimicrobiaceae_MAG_04__testmultiplegenomes.RAST.CDS.1217)

159. pyruvate ferredoxin oxidoreductase, EC 1.2.7.1
   H+ + CO2 + Acetyl-CoA + Reduced ferredoxin => CoA + Pyruvate + Oxidized ferredoxin  (cytosol)
   Genes: Tepidimicrobiaceae_MAG_04__testmultiplegenomes.RAST.CDS.893 or Tepidimicrobiaceae_MAG_04__testmultiplegenomes.RAST.CDS.909

160. biotin carboxyl carrier protein carbon dioxide ligase ADP forming, EC 6.3.4.14
   ATP + Bicarbonate + Holocarboxylase (biotin covalent bound to Lys residue of apoC) => H+ + ADP + Phosphate + Apocarboxylase (Lys residue)  (cytosol)
   Genes: Tepidimicrobiaceae_MAG_04__testmultiplegenomes.RAST.CDS.1298

161. Acetyl CoA carbon dioxide ligase ADP forming, EC 6.4.1.2
   Acetyl-CoA + Apocarboxylase (Lys residue) => Malonyl CoA + Holocarboxylase (biotin covalent bound to Lys residue of apoC)  (cytosol)
   Genes: Tepidimicrobiaceae_MAG_04__testmultiplegenomes.RAST.CDS.627 and Tepidimicrobiaceae_MAG_04__testmultiplegenomes.RAST.CDS.627